KBase model GCF_000319575.2: Riboflavin metabolism
Organism: Spiribacter salinus M19-40
9 reactions and 8 genes.
The model file names no subsystems; reactions are grouped by the subsystem or pathway that their identifiers have in BiGG, VMH, KEGG or MetaCyc, so a group may be only a fragment of its pathway.

1. D-ribulose 5-phosphate formate-lyase (L-3,4-dihydroxybutan-2-one 4-phosphate-forming), EC 4.1.99.12
   D-Ribulose5-phosphate → Formate + H+ + 3-4-dihydroxy-2-butanone4-phosphate  (cytosol)
   Genes: SPISAL_RS06135 and SPISAL_RS08145 and SPISAL_RS02370

2. 5-amino-6-(D-ribitylamino)uracil butanedionetransferase, EC 2.5.1.78
   4--1-D-Ribitylamino-5-aminouracil + 3-4-dihydroxy-2-butanone4-phosphate ⇌ 2 H2O + Phosphate + H+ + 6-7-Dimethyl-8--1-D-ribityllumazine  (cytosol)
   Genes: SPISAL_RS02375

3. 6,7-Dimethyl-8-(1-D-ribityl)lumazine:6,7-dimethyl-8-(1-D-ribityl)lumazine 2,3-butanediyltransferase, EC 2.5.1.9
   H+ + 2 6-7-Dimethyl-8--1-D-ribityllumazine → Riboflavin + 4--1-D-Ribitylamino-5-aminouracil  (cytosol)
   Genes: SPISAL_RS02365

4. ATP:riboflavin 5'-phosphotransferase, EC 2.7.1.26
   ATP + Riboflavin ⇌ ADP + FMN + H+  (cytosol)
   Genes: SPISAL_RS06810

5. ATP:FMN adenylyltransferase, EC 2.7.7.2
   ATP + FMN → PPi + FAD  (cytosol)
   Genes: SPISAL_RS06810

6. GTP 7,8-8,9-dihydrolase (diphosphate-forming), EC 3.5.4.25
   3 H2O + GTP → PPi + Formate + 3 H+ + 2,5-Diamino-6-(5'-phosphoribosylamino)-4-pyrimidineone  (cytosol)
   Genes: SPISAL_RS06135 and SPISAL_RS08145 and SPISAL_RS02370

7. 2,5-Diamino-6-hydroxy-4-(5-phosphoribosylamino)-pyrimidine 2-aminohydrolase, EC 3.5.4.26
   H2O + H+ + 2,5-Diamino-6-(5'-phosphoribosylamino)-4-pyrimidineone → NH3 + 5-Amino-6--5-phosphoribosylaminouracil  (cytosol)
   Genes: SPISAL_RS06130 and SPISAL_RS02360

8. 5-amino-6-(5-phosphoribitylamino)uracil:NADP+ 1'-oxidoreductase, EC 1.1.1.193
   NADP + 5-Amino-6--5-phosphoribitylaminouracil ⇌ NADPH + H+ + 5-Amino-6--5-phosphoribosylaminouracil  (cytosol)
   Genes: SPISAL_RS06130 and SPISAL_RS02360

9. pyrimidine phosphatase, EC 3.1.3.-, 3.1.3.104
   H2O + 5-Amino-6--5-phosphoribitylaminouracil → Phosphate + 4--1-D-Ribitylamino-5-aminouracil  (cytosol)